Lysine biosynthesis - Lacticaseibacillus paracasei N1115
KEGG pathway lpq00300
Organism: Lacticaseibacillus paracasei N1115 (Prokaryotes > Bacteria > Bacilli > Lacticaseibacillus)
Projected from a reference pathway through KEGG orthologs, so not all of it need apply to this organism.
Class: Metabolism > Amino acid metabolism

[Lysine biosynthesis, acetyl-DAP pathway, aspartate => lysine (module M00525, complete in this genome)]
1) L-Aspartate => 4-Phospho-L-aspartate. ATP + L-Aspartate <=> ADP + 4-Phospho-L-aspartate (R00480, EC 2.7.2.4). Catalysed by aspartate kinase: AF91_03000, AF91_14725.
2) 4-Phospho-L-aspartate => L-Aspartate 4-semialdehyde. L-Aspartate 4-semialdehyde + Orthophosphate + NADP+ <=> 4-Phospho-L-aspartate + NADPH + H+ (R02291, EC 1.2.1.11). Catalysed by aspartate-semialdehyde dehydrogenase: AF91_14735.
3) L-Aspartate 4-semialdehyde => (2S,4S)-4-Hydroxy-2,3,4,5-tetrahydrodipicolinate. L-Aspartate 4-semialdehyde + Pyruvate <=> (2S,4S)-4-Hydroxy-2,3,4,5-tetrahydrodipicolinate + H2O (R10147, EC 4.3.3.7). Catalysed by 4-hydroxy-tetrahydrodipicolinate synthase: AF91_14705.
4) (2S,4S)-4-Hydroxy-2,3,4,5-tetrahydrodipicolinate => 2,3,4,5-Tetrahydrodipicolinate. 2,3,4,5-Tetrahydrodipicolinate + NAD+ + H2O <=> (2S,4S)-4-Hydroxy-2,3,4,5-tetrahydrodipicolinate + NADH + H+ (R04198, EC 1.17.1.8). Catalysed by 4-hydroxy-tetrahydrodipicolinate reductase: AF91_14700. Alternatively: 2,3,4,5-Tetrahydrodipicolinate + NADP+ + H2O <=> (2S,4S)-4-Hydroxy-2,3,4,5-tetrahydrodipicolinate + NADPH + H+ (R04199, EC 1.17.1.8). Catalysed by 4-hydroxy-tetrahydrodipicolinate reductase: AF91_14700.
5) 2,3,4,5-Tetrahydrodipicolinate => N-Acetyl-L-2-amino-6-oxopimelate. 2,3,4,5-Tetrahydrodipicolinate + Acetyl-CoA + H2O <=> N-Acetyl-L-2-amino-6-oxopimelate + CoA (R04364, EC 2.3.1.89). Catalysed by tetrahydrodipicolinate N-acetyltransferase: AF91_14715.
6) N-Acetyl-L-2-amino-6-oxopimelate => N6-Acetyl-LL-2,6-diaminoheptanedioate. N6-Acetyl-LL-2,6-diaminoheptanedioate + 2-Oxoglutarate <=> N-Acetyl-L-2-amino-6-oxopimelate + L-Glutamate (R04467, EC 2.6.1.-). Catalysed by aminotransferase: AF91_02975, AF91_09855.
7) N6-Acetyl-LL-2,6-diaminoheptanedioate <=> LL-2,6-Diaminoheptanedioate. N6-Acetyl-LL-2,6-diaminoheptanedioate + H2O <=> Acetate + LL-2,6-Diaminoheptanedioate (R02733, EC 3.5.1.47). Catalysed by N-acetyldiaminopimelate deacetylase: AF91_14710.
8) LL-2,6-Diaminoheptanedioate <=> meso-2,6-Diaminoheptanedioate (R02735, EC 5.1.1.7). Catalysed by diaminopimelate epimerase: AF91_14730.
9) meso-2,6-Diaminoheptanedioate => L-Lysine. meso-2,6-Diaminoheptanedioate <=> L-Lysine + CO2 (R00451, EC 4.1.1.20). Catalysed by diaminopimelate decarboxylase: AF91_14720.

[Further reactions]
  2-Oxoadipate <=> L-2-Aminoadipate. L-2-Aminoadipate + 2-Oxoglutarate <=> 2-Oxoadipate + L-Glutamate (R01939, EC 2.6.1.39). Catalysed by 2-aminoadipate transaminase: AF91_13135.
  N-Succinyl-LL-2,6-diaminoheptanedioate => LL-2,6-Diaminoheptanedioate. N-Succinyl-LL-2,6-diaminoheptanedioate + H2O <=> Succinate + LL-2,6-Diaminoheptanedioate (R02734, EC 3.5.1.18). Catalysed by succinyl-diaminopimelate desuccinylase: AF91_08010, AF91_04920.
  meso-2,6-Diaminoheptanedioate => UDP-N-acetylmuramoyl-L-alanyl-gamma-D-glutamyl-meso-2,6-diaminopimelate. ATP + UDP-N-acetylmuramoyl-L-alanyl-D-glutamate + meso-2,6-Diaminoheptanedioate <=> ADP + Orthophosphate + UDP-N-acetylmuramoyl-L-alanyl-gamma-D-glutamyl-meso-2,6-diaminopimelate (R02788, EC 6.3.2.13). Catalysed by UDP-N-acetylmuramoyl-L-alanyl-D-glutamate--2,6-diaminopimelate ligase: AF91_00475.
  UDP-N-acetylmuramoyl-L-alanyl-gamma-D-glutamyl-meso-2,6-diaminopimelate => UDP-N-acetylmuramoyl-L-alanyl-D-glutamyl-6-carboxy-L-lysyl-D-alanyl-D-alanine. ATP + UDP-N-acetylmuramoyl-L-alanyl-gamma-D-glutamyl-meso-2,6-diaminopimelate + D-Alanyl-D-alanine <=> ADP + Orthophosphate + UDP-N-acetylmuramoyl-L-alanyl-D-glutamyl-6-carboxy-L-lysyl-D-alanyl-D-alanine (R04617, EC 6.3.2.10). Catalysed by UDP-N-acetylmuramoyl-tripeptide--D-alanyl-D-alanine ligase: AF91_12720.
  L-Homoserine <=> L-Aspartate 4-semialdehyde. L-Homoserine + NAD+ <=> L-Aspartate 4-semialdehyde + NADH + H+ (R01773, EC 1.1.1.3). Catalysed by homoserine dehydrogenase: AF91_03005.
  L-Homoserine <=> L-Aspartate 4-semialdehyde. L-Homoserine + NADP+ <=> L-Aspartate 4-semialdehyde + NADPH + H+ (R01775, EC 1.1.1.3). Catalysed by homoserine dehydrogenase: AF91_03005.

[Modules complete in this genome]
  Lysine biosynthesis, acetyl-DAP pathway, aspartate => lysine (M00525)
